One subsystem of VYCS01-draft (chinnyy/Gapseq_sponge_MAGs), a genome-scale metabolic model of an organism or community that the file does not name: 3 reactions and 2 genes.

1. 4-Hydroxybutanoate:NAD+ oxidoreductase, EC 1.1.1.61
   NAD + 4-Hydroxybutanoate ⇌ H+ + NADH + 4-Oxobutanoate  (cytosol)
   Genes: contig_1_1021073_1020132

2. 4-hydroxybutanoyl-CoA hydro-lyase, EC 4.2.1.120
   4-Hydroxybutyryl-CoA → H2O + 3-Butenoyl-CoA  (cytosol)
   Genes: contig_1_705912_706562

3. 4-hydroxybutanoyl-CoA dehydratase, EC 4.2.1.120
   4-Hydroxybutyryl-CoA → H2O + Crotonyl-CoA  (cytosol)
   Genes: contig_1_705912_706562

Subsystem: succinate fermentation to butanoate